A KEGG organism pathway
Organism: Buchnera aphidicola APS (Acyrthosiphon pisum) (Prokaryotes > Bacteria > Enterobacteria > Buchnera)
Derived from the reference map by orthology, which does not show that the pathway is active here.

## Reactions
Enzyme N6-(dihydrolipoyl)lysine => Enzyme N6-(lipoyl)lysine. Enzyme N6-(dihydrolipoyl)lysine + NAD+ <=> Enzyme N6-(lipoyl)lysine + NADH + H+ (R07618, EC 1.8.1.4). Catalysed by dihydrolipoyl dehydrogenase: lpdA (BU207).

Name of this pathway: Valine, leucine and isoleucine degradation - Buchnera aphidicola APS (Acyrthosiphon pisum)
KEGG pathway buc00280
Class: Metabolism > Amino acid metabolism
